Transport in Acinetobacter nosocomialis M2
Subsystem of 1343071.3 (emmamglass/ProbioticsAndWomensHealth), a genome-scale metabolic model of Acinetobacter nosocomialis M2. It holds 45 reactions.
The model file names no subsystems; reactions are grouped by the subsystem or pathway that their identifiers have in BiGG, VMH, KEGG or MetaCyc, so a group may be only a fragment of its pathway.

1. magnesium transport in/out via permease (no H+) (rxn05616_c), EC 1.A.35.-.-
   Mg [extracellular] ⇌ Mg [cytosol]

2. adenosine transport via diffusion (extracellular to periplasm) (rxn08069_c)
   Adenosine [extracellular] ⇌ Adenosine [cytosol]

3. Vitamin B6 Transport (Plasma Membrane) (rxn13097_c)
   Pyridoxol [extracellular] ⇌ Pyridoxol [cytosol]

4. choline transport via ABC system (periplasm) (rxn08212_c)
   H2O [extracellular] + Choline [extracellular] + ATP [cytosol] → ADP [cytosol] + Phosphate [cytosol] + H+ [cytosol] + Choline [cytosol]

5. Cotransport of L-leucine and H+ (rxn46214_c)
   2 H+ [extracellular] + 2 L-Leucine [extracellular] ⇌ 2 H+ [cytosol] + 2 L-Leucine [cytosol]

6. TRANS-RXN-227.cm (rxn29082_c)
   Citrulline [extracellular] ⇌ Citrulline [cytosol]

7. tryptophan uptake (rxn05222_c)
   L-Tryptophan [extracellular] ⇌ L-Tryptophan [cytosol]

8. Rxnbwi-115367.Ce (rxn05166_c)
   Co2+ [extracellular] + H2O [extracellular] + ATP [cytosol] ⇌ ADP [cytosol] + Phosphate [cytosol] + H+ [cytosol] + Co2+ [cytosol]

9. JM_Cre_733 (rxn34088_c)
   Oxaloacetate [extracellular] + Citrate [extracellular] + H+ [extracellular] ⇌ Oxaloacetate [cytosol] + H+ [cytosol] + Citrate [cytosol]

10. Thiamine transport via diffusion (extracellular to periplasm) (rxn09300_c)
   Thiamin [extracellular] ⇌ Thiamin [cytosol]

11. Chloride/Proton Antiport (rxn08233_c)
   2 Cl- [extracellular] + H+ [extracellular] ⇌ H+ [cytosol] + 2 Cl- [cytosol]

12. TRANS-RXN0-240.cp (rxn29122_c)
   BIOT [extracellular] ⇌ BIOT [cytosol]

13. Riboflavin permease (rxn05224_c)
   Riboflavin [extracellular] ⇌ Riboflavin [cytosol]

14. Cotransport of L-methionine and H+ (rxn47471_c)
   2 L-Methionine [extracellular] + 2 H+ [extracellular] ⇌ 2 L-Methionine [cytosol] + 2 H+ [cytosol]

15. manganese transport in via permease (no H+) (rxn08947_c)
   Mn2+ [extracellular] ⇌ Mn2+ [cytosol]

16. Folate Transport Via Proton Simport (rxn05255_c)
   Folate [extracellular] + H+ [extracellular] ⇌ H+ [cytosol] + Folate [cytosol]

17. Cotransport of L-phenylalanine and H+ (rxn40745_c)
   2 L-Phenylalanine [extracellular] + 2 H+ [extracellular] ⇌ 2 L-Phenylalanine [cytosol] + 2 H+ [cytosol]

18. rxn11334 (rxn11334_c)
   Nicotinamide [extracellular] + H+ [extracellular] ⇌ H+ [cytosol] + Nicotinamide [cytosol]

19. Light_rxn_2 (rxn31585_c)
   3 Phosphate [extracellular] + 3 ADP [cytosol] + 14 H+ [extracellular] ⇌ 3 H2O [cytosol] + 3 ATP [cytosol] + 11 H+ [cytosol]

20. calcium efflux  via ABC system (rxn05513_c), EC 3.6.3.-, 3.6.3.8, 7.2.2.h
   H2O [extracellular] + ATP [cytosol] + Ca2+ [extracellular] ⇌ ADP [cytosol] + Phosphate [cytosol] + Ca2+ [cytosol] + H+ [cytosol]

21. cytosine transport via diffusion (extracellular to periplasm) (rxn08267_c)
   Cytosine [extracellular] ⇌ Cytosine [cytosol]

22. Cotransport of L-histidine and H+ (rxn44825_c)
   2 H+ [extracellular] + 2 L-Histidine [extracellular] ⇌ 2 H+ [cytosol] + 2 L-Histidine [cytosol]

23. L-tyrosine transport via diffusion (extracellular to periplasm) (rxn09339_c)
   L-Tyrosine [extracellular] ⇌ L-Tyrosine [cytosol]

24. Light_rxn_1 (rxn31584_c)
   2 NADPH [cytosol] + O2 [cytosol] + 14 H+ [cytosol] → 2 H2O [extracellular] + 2 NADP [cytosol] + 12 H+ [extracellular]

25. Pantothenate transport via diffusion (extracellular to periplasm) (rxn09166_c)
   PAN [extracellular] ⇌ PAN [cytosol]

26. Oxaloacetate Decarboxylase (na pump) (rxn30509_c)
   Oxaloacetate [extracellular] + H+ [extracellular] + 2 Na+ [extracellular] ⇌ CO2 [cytosol] + Pyruvate [cytosol] + 2 Na+ [cytosol]

27. Glucose dehydrogenase (ubiquinone-8 as acceptor) (rxn10116_c)
   Ubiquinone-8 [extracellular] + H2O [extracellular] + D-Glucose [extracellular] → Ubiquinol-8 [cytosol] + H+ [cytosol] + GLCN [cytosol]

28. D-Glucose Transport Via Pep:Pyr Pts (rxn05226_c)
   D-Glucose [extracellular] + Phosphoenolpyruvate [cytosol] → Pyruvate [cytosol] + D-glucose-6-phosphate [cytosol]

29. Cotransport of L-alanine and H+ (rxn47859_c)
   2 L-Alanine [extracellular] + 2 H+ [extracellular] ⇌ 2 L-Alanine [cytosol] + 2 H+ [cytosol]

30. Aspartate:Na+ symporter (rxn34357_c)
   L-Aspartate [extracellular] + Na+ [extracellular] ⇌ L-Aspartate [cytosol] + Na+ [cytosol]

31. sulfite transport via diffusion (extracellular to periplasm) (rxn09260_c)
   Sulfite [extracellular] ⇌ Sulfite [cytosol]

32. Tetrathionate Reductase (rxn13752_c)
   Tetrathionate [extracellular] + methymenaquinol 7 [extracellular] ⇌ methylmenaquinone 7 [cytosol] + 2 H2S2O3 [cytosol]

33. Sulfite Reductase (methylmenaquinone) (rxn13746_c)
   Sulfite [extracellular] + 3 methymenaquinol 7 [extracellular] ⇌ 3 H2O [cytosol] + H2S [cytosol] + 3 methylmenaquinone 7 [cytosol]

34. Cotransport of L-serine and H+ (rxn42988_c)
   2 L-Serine [extracellular] + 2 H+ [extracellular] ⇌ 2 L-Serine [cytosol] + 2 H+ [cytosol]

35. - (rxn32502_c)
   L-Glutamate [extracellular] + L-Proline [extracellular] ⇌ L-Glutamate [cytosol] + L-Proline [cytosol]

36. NADH dehydrogenase (ubiquinone-8 & 3.5 protons) (rxn13927_c)
   10 NADH [cytosol] + 45 H+ [extracellular] + 10 Ubiquinone-8 [extracellular] ⇌ 10 NAD [cytosol] + 35 H+ [cytosol] + 10 Ubiquinol-8 [cytosol]

37. L-threonine  via sodium symport (periplasm) (rxn09306_c)
   L-Threonine [extracellular] + Na+ [extracellular] ⇌ L-Threonine [cytosol] + Na+ [cytosol]

38. L-asparagine transport via ABC system (periplasm) (rxn08160_c), EC 3.6.3.21
   H2O [extracellular] + ATP [cytosol] + L-Asparagine [extracellular] → ADP [cytosol] + Phosphate [cytosol] + H+ [cytosol] + L-Asparagine [cytosol]

39. Nitrogen exchange, diffusion (rxn10577_c)
   N2 [extracellular] ⇌ N2 [cytosol]

40. Nonpolar-Amino-Acid-Transporting Atpase (rxn05179_c), EC 3.6.3.22
   L-Isoleucine [extracellular] + H2O [extracellular] + ATP [cytosol] → ADP [cytosol] + Phosphate [cytosol] + H+ [cytosol] + L-Isoleucine [cytosol]

41. Cotransport of L-glycine and H+ (rxn42058_c)
   2 Glycine [extracellular] + 2 H+ [extracellular] ⇌ 2 Glycine [cytosol] + 2 H+ [cytosol]

42. Cotransport of L-cysteine and H+ (rxn47074_c)
   2 H+ [extracellular] + 2 L-Cysteine [extracellular] ⇌ 2 H+ [cytosol] + 2 L-Cysteine [cytosol]

43. sodium independent glutamine/arginine exchange (rxn27379_c)
   L-Arginine [extracellular] + L-Glutamine [extracellular] ⇌ L-Arginine [cytosol] + L-Glutamine [cytosol]

44. Nonpolar-Amino-Acid-Transporting Atpase (rxn05168_c), EC 3.6.3.22
   L-Valine [extracellular] + H2O [extracellular] + ATP [cytosol] → ADP [cytosol] + Phosphate [cytosol] + H+ [cytosol] + L-Valine [cytosol]

45. Atp Phosphohydrolase (Polar-Amino-Acid-Importing) (rxn05151_c), EC 3.6.3.21
   L-Lysine [extracellular] + H2O [extracellular] + ATP [cytosol] → ADP [cytosol] + Phosphate [cytosol] + L-Lysine [cytosol] + H+ [cytosol]